A KEGG organism pathway
Organism: Cutibacterium acnes subsp. defendens ATCC 11828 (Prokaryotes > Bacteria > Actinomycetota > Cutibacterium)
Projected from a reference pathway through KEGG orthologs, so not all of it need apply to this organism.
Only part of this genome's gene assignments is listed here.

Reactions:
  Dolichyl phosphate D-mannose + [Protein]-L-serine <=> Dolichyl phosphate + G13027 (R07620, EC 2.4.1.109). Catalysed by dolichyl-phosphate-mannose-protein mannosyltransferase: TIIST44_07395.

This pathway is Other types of O-glycan biosynthesis - Cutibacterium acnes subsp. defendens ATCC 11828.
KEGG pathway pad00514
Class: Metabolism > Glycan biosynthesis and metabolism

O-linked glycosylation is the attachment of monosaccharides to the hydroxyl groups of amino acids, mostly serine and threonine, and is found in eukaryotes, archaea and bacteria. O-glycans exhibit diverse types of modifications where the innermost monosaccharide is N-acetylgalactosamine (map00512), mannose in mammals (map00515), and others (this map) including N-acetylglucosamine, fucose, glucose, galactose, mannose in yeast and arabinose in plants.
